Valine in an organism that the file does not name
Subsystem of OptFlux repository model iPC815, a genome-scale metabolic model of an organism that the file does not name. It holds 15 reactions and 11 genes.

- L-Threonine → Ammonium + 2-Oxobutanoate in the cytosol. L-threonine deaminase (EC 4.3.1.19), encoded by YPO4089.
- H+ + 2-Oxobutanoate + pyruvate → CO2 + (S)-2-Aceto-2-hydroxybutanoate in the cytosol. 2-aceto-2-hydroxybutanoate synthase (EC 2.2.1.6), encoded by YPO2294 and YPO2293.
- (S)-2-Aceto-2-hydroxybutanoate + H+ + NADPH ⇌ NADP+ + (R)-2;3-Dihydroxy-3-methylpentanoate in the cytosol. ketol-acid reductoisomerase (2-Acetolactate) (EC 1.1.1.86), encoded by YPO3888.
- (R)-2;3-Dihydroxy-3-methylpentanoate → (S)-3-Methyl-2-oxopentanoate + H2O in the cytosol. Dihydroxy-acid dehydratase (2;3-dihydroxy-3-methylpentanoate) (EC 4.2.1.9), encoded by YPO3897.
- 2-Oxoglutarate + L-Isoleucine ⇌ (S)-3-Methyl-2-oxopentanoate + L-Glutamate in the cytosol. isoleucine transaminase (EC 2.6.1.42), encoded by YPO3899.
- L-Valine + 2-Oxoglutarate ⇌ L-Glutamate + 3-Methyl-2-oxobutanoate in the cytosol. valine transaminase (EC 2.6.1.42, 2.6.1.6), encoded by YPO3899.
- Acetyl-CoA + H2O + 3-Methyl-2-oxobutanoate → 3-Carboxy-3-hydroxy-4-methylpentanoate + H+ + CoA in the cytosol. 2-isopropylmalate synthase (EC 2.3.3.13), encoded by YPO0533.
- 2-Isopropylmaleate + H2O ⇌ 3-Carboxy-3-hydroxy-4-methylpentanoate in the cytosol. 2-isopropylmalate hydratase (EC 4.2.1.33), encoded by YPO0530 and YPO0531.
- 4-Methyl-2-oxopentanoate + L-Glutamate → L-Leucine + 2-Oxoglutarate in the cytosol. leucine transaminase (irreversible) (EC 2.6.1.42, 2.6.1.6, 2.6.1.67), encoded by YPO3899 or YPO0322.
- 3-Carboxy-2-hydroxy-4-methylpentanoate + NAD+ → H+ + NADH + 3-Carboxy-4-methyl-2-oxopentanoate in the cytosol. 3-isopropylmalate dehydrogenase (EC 1.1.1.85), encoded by YPO0532.
- H+ + 3-Carboxy-4-methyl-2-oxopentanoate → CO2 + 4-Methyl-2-oxopentanoate in the cytosol. 2-Oxo-4-methyl-3-carboxypentanoate decarboxylation (EC 1.1.1.85), encoded by YPO0532.
- 3-Carboxy-2-hydroxy-4-methylpentanoate ⇌ 2-Isopropylmaleate + H2O in the cytosol. 3-isopropylmalate dehydratase (EC 4.2.1.33), encoded by YPO0530 and YPO0531.
- H+ + 2 pyruvate → CO2 + (S)-2-Acetolactate in the cytosol. acetolactate synthase (EC 2.2.1.6), encoded by YPO2294 and YPO2293.
- NADP+ + (R)-2;3-Dihydroxy-3-methylbutanoate ⇌ H+ + NADPH + (S)-2-Acetolactate in the cytosol. ketol-acid reductoisomerase (2;3-dihydroxy-3-methylbutanoate) (EC 1.1.1.383, 1.1.1.86), encoded by YPO3888.
- (R)-2;3-Dihydroxy-3-methylbutanoate → H2O + 3-Methyl-2-oxobutanoate in the cytosol. dihydroxy-acid dehydratase (2;3-dihydroxy-3-methylbutanoate) (EC 4.2.1.9), encoded by YPO3897.

Genes: YPO4089, YPO0533, YPO0532, YPO3899, YPO0530, YPO0531, YPO2294, YPO2293, YPO3897, YPO0322, YPO3888